AGORA2 Bacillus cereus B4264: Aminosugar metabolism
Organism: Bacillus cereus B4264
13 reactions and 30 genes.

1. Phosphoacetylglucosamine Mutase (ACGAMPM), EC 5.4.2.3
   N-acetyl-D-glucosamine 6-phosphate(2-) ⇌ N-Acetyl-D-glucosamine 1-phosphate  (cytosol)
   Genes: WP_001046079.1 or BCB4264_RS20650

2. UDP-N-Acetylglucosamine Diphosphorylase (UAGDP), EC 2.7.7.23
   N-Acetyl-D-glucosamine 1-phosphate + H+ + UTP → Diphosphate + UDP-N-acetyl-alpha-D-glucosamine(2-)  (cytosol)
   Genes: 405532.5.44_5_4.peg

3. UDP-N-acetylglucosamine 2-epimerase (UAG2E), EC 5.1.3.14
   UDP-N-acetyl-alpha-D-glucosamine(2-) ⇌ UDP-N-acetyl-D-mannosamine  (cytosol)
   Genes: WP_000140145.1 or BCB4264_RS26210

4. beta-1,4-N-acetylmannosaminyltransferase (UACMAMAT), EC 2.4.1.187
   UDP-N-acetyl-D-mannosamine + Undecaprenyl diphospho N-acetyl-glucosamine ⇌ N-Acetyl-beta-D-mannosaminyl-1,4-N-acetyl-D- glucosaminyldiphosphoundecaprenol + H+ + UDP  (cytosol)
   Genes: BCB4264_RS14200 or BCB4264_RS27285

5. UDP-N-acetyl-D-mannosamine oxidoreductase (UACMAMO), EC 1.1.1.336
   H2O + 2 NAD+ + UDP-N-acetyl-D-mannosamine → 3 H+ + 2 NADH + UDP-N-acetyl-D-mannosaminouronate  (cytosol)
   Genes: WP_001088926.1

6. UDP-N-acetyl-D-glucosamine 2-epimerase (Hydrolysis) (UAG2EMA), EC 3.2.1.183, 5.1.3.14, 5.1.3.7
   H2O + UDP-N-acetyl-alpha-D-glucosamine(2-) ⇌ N-acetyl-D-mannosamine + H+ + UDP  (cytosol)
   Genes: BCB4264_RS26210 or WP_000140145.1

7. UDP-N-Acetylglucosamine 4-Epimerase (UAG4E), EC 5.1.3.7
   UDP-N-acetyl-alpha-D-glucosamine(2-) ⇌ UDP-N-acetyl-D-galactosamine(2-)  (cytosol)
   Genes: BCB4264_RS27430 or WP_000996535.1 or BCB4264_RS01655 or WP_012593171.1 or BCB4264_RS26530 or WP_000996540.1 or BCB4264_RS16640 or WP_001230834.1 or WP_000723125.1

8. UDP-N-acetylglucosamine 1-carboxyvinyltransferase (EC 2.5.1.7) (UAGCVT_r)
   Phosphoenolpyruvate + UDP-N-acetyl-alpha-D-glucosamine(2-) ⇌ phosphate + UDP-N-acetyl-3-O-(1-carboxyvinyl)-D-glucosamine  (cytosol)
   Genes: WP_000413254.1 or BCB4264_RS26630 or WP_000411274.1 or BCB4264_RS26875

9. N-Acetylglucosamine-6-Phosphate Deacetylase (AGDC), EC 3.5.1.25
   N-acetyl-D-glucosamine 6-phosphate(2-) + H2O → Acetate + D-Glucosamine 6-phosphate  (cytosol)
   Genes: WP_012593324.1 or BCB4264_RS20470

10. Glucosamine-6-Phosphate Deaminase (G6PDA), EC 3.5.99.6
   D-Glucosamine 6-phosphate + H2O → D-Fructose 6-phosphate + Ammonium  (cytosol)
   Genes: WP_001024210.1 or BCB4264_RS20465

11. Glutamine-Fructose-6-Phosphate Transaminase (GF6PTA), EC 2.6.1.16
   D-Fructose 6-phosphate + L-glutamine → D-Glucosamine 6-phosphate + L-glutamate  (cytosol)
   Genes: 405532.5.152.peg

12. CDPglucose 4,6-hydro-lyase (CDPGHL), EC 4.2.1.45
   CDPglucose → CDP-4-dehydro-6-deoxy-D-glucose + H2O  (cytosol)
   Genes: (BCB4264_RS16630 or BCB4264_RS17380) or (BCB4264_RS18490 or WP_000416944.1)

13. UDPglucosamine 4-epimerase (G4E)
   UDP-glucosamine ⇌ UDP-galactosamine  (cytosol)
   Genes: WP_000996535.1 or BCB4264_RS27430 or BCB4264_RS01655 or WP_000996540.1 or BCB4264_RS26530 or WP_012593171.1 or WP_000723125.1 or WP_001230834.1 or BCB4264_RS16640